Starch and sucrose metabolism in Escherichia coli UTI89
Subsystem of Escherichia coli UTI89 UPEC (Bhagyasri20/ScRNA_seq), a genome-scale metabolic model of Escherichia coli UTI89. It holds 7 reactions and 6 genes.
The model file names no subsystems; reactions are grouped by the subsystem or pathway that their identifiers have in BiGG, VMH, KEGG or MetaCyc, so a group may be only a fragment of its pathway.

- H2O + UDPglucose => D-Glucose 1-phosphate + 2 H+ + UMP in the cytosol. UDPglucose Pyrophosphohydrolase (EC 3.6.1.45, 3.6.1.8, 3.6.1.9), encoded by 364106.8.peg.614.
- Glycogen + phosphate <=> D-Glucose 1-phosphate + Glycogen(n-1) in the cytosol. Glycogen phosphorylase, encoded by 364106.8.peg.3835 or 364106.8.peg.3856.
- Cellobiose + H2O <=> 2 Beta-D-glucose in the cytosol. 1,4-beta-D-Glucan glucohydrolase, reversible, encoded by 364106.8.peg.2437.
- H2O + Maltose => 2 D-glucose in the cytosol. Alpha-Glucosidase (EC 3.2.1.20), encoded by 364106.8.peg.532.
- Maltose + phosphate <=> Beta-D-glucose 1-phosphate + D-glucose in the cytosol. Maltose phosphorylase, encoded by 364106.8.peg.1627.
- phosphate + Trehalose <=> Beta-D-glucose 1-phosphate + D-glucose in the cytosol. Alpha,alpha-Trehalose:orthophosphate beta-D-glucosyltransferase, encoded by 364106.8.peg.1627.
- H2O + Maltose 6-phosphate => D-Glucose 6-phosphate + D-glucose in the cytosol. Maltose-6-phosphate hydrolase, no gene assigned.

Genes: 364106.8.peg.614, 364106.8.peg.2437, 364106.8.peg.3835, 364106.8.peg.3856, 364106.8.peg.532, 364106.8.peg.1627